Pyrimidine metabolism in Clostridioides difficile 630
Subsystem of iCdJ794_metdraw (csbl/Jenior_CdifficileGENRE_2021), a genome-scale metabolic model of Clostridioides difficile 630. It holds 40 reactions and 43 genes.
The model file names no subsystems; reactions are grouped by the subsystem or pathway that their identifiers have in BiGG, VMH, KEGG or MetaCyc, so a group may be only a fragment of its pathway.

- CMP + H+ + ATP → ADP + CDP in the cytosol. ATP:CMP phosphotransferase (EC 2.7.4.14, 2.7.4.25), encoded by 272563.8.peg.1906 or 272563.8.peg.2144.
- CDP + trdrd → H2O + trdox + dCDP in the cytosol. 2'-Deoxycytidine diphosphate:oxidized-thioredoxin 2'-oxidoreductase (EC 1.17.4.1), encoded by 272563.8.peg.3138 and 272563.8.peg.3139.
- H+ + NADPH + trdox ⇌ trdrd + NADP in the cytosol. NADPH:oxidized-thioredoxin oxidoreductase (EC 1.6.4.5, 1.8.1.9), encoded by 272563.8.peg.1769 or 272563.8.peg.2227 or 272563.8.peg.2471.
- CTP + trdrd → H2O + trdox + dCTP in the cytosol. 2'-Deoxyuridine 5'-triphosphate:oxydized-thioredoxin 2'-oxidoreductase (EC 1.17.4.2), encoded by 272563.8.peg.123.
- dCTP + 2 H2O ⇌ PPi + NH3 + dUMP + H+ in the cytosol. dCTP aminohydrolase (dUMP-forming) (EC 3.5.4.30), encoded by 272563.8.peg.2558.
- H+ + dUMP + ATP → dUDP + ADP in the cytosol. ATP:dUMP phosphotransferase (EC 2.7.4.4, 2.7.4.9), encoded by 272563.8.peg.2713.
- H2O + dUMP → Deoxyuridine + Phosphate in the cytosol. 2'-Deoxyuridine 5'-monophosphate phosphohydrolase (EC 3.1.3.5), encoded by 272563.8.peg.2660.
- Deoxyuridine + Phosphate ⇌ Uracil + deoxyribose-1-phosphate in the cytosol. deoxyuridine:orthophosphate 2-deoxy-D-ribosyltransferase (EC 2.4.2.1, 2.4.2.23, 2.4.2.3), encoded by 272563.8.peg.1283 or 272563.8.peg.1284.
- Uracil + ribose-5-phosphate → H2O + Pseudouridine 5'-phosphate in the cytosol. uracil hydro-lyase (adding D-ribose 5-phosphate;pseudouridine-5'-phosphate-forming) (EC 3.2.-.-, 4.2.1.70), encoded by 272563.8.peg.2156 and 272563.8.peg.2721 and 272563.8.peg.425.
- PRPP + Uracil → PPi + H+ + UMP in the cytosol. UMP:diphosphate phospho-alpha-D-ribosyltransferase (EC 2.4.2.9), encoded by 272563.8.peg.2720 and 272563.8.peg.3645.
- H2O + UMP → Uridine + Phosphate in the cytosol. Uridine 5'-monophosphate phosphohydrolase (EC 3.1.3.5), encoded by 272563.8.peg.2660.
- Phosphate + Uridine ⇌ Ribose 1-phosphate + Uracil in the cytosol. Uridine:phosphate alpha-D-ribosyltransferase (EC 2.4.2.2, 2.4.2.3), encoded by 272563.8.peg.1284.
- Cytidine + Phosphate ⇌ Cytosine + Ribose 1-phosphate in the cytosol. Cytidine:orthophosphate alpha-D-ribosyltransferase (EC 2.4.2.2), encoded by 272563.8.peg.1284.
- H+ + UMP + ATP → UDP + ADP in the cytosol. ATP:UMP phosphotransferase (EC 2.7.4.14, 2.7.4.22, 2.7.4.4), encoded by 272563.8.peg.105 or 272563.8.peg.2713.
- 5-10-Methylenetetrahydrofolate + dUMP → Dihydrofolate + dTMP in the cytosol. 5,10-Methylenetetrahydrofolate:dUMP C-methyltransferase (EC 2.1.1.45), encoded by test.
- dTMP + H2O → Thymidine + Phosphate in the cytosol. Thymidylate 5'-phosphohydrolase (EC 3.1.3.35, 3.1.3.5), encoded by 272563.8.peg.2660.
- H+ + ATP + dTMP → dTDP + ADP in the cytosol. ATP:dTMP phosphotransferase (EC 2.7.4.12, 2.7.4.13, 2.7.4.9), encoded by 272563.8.peg.3718.
- trdrd + UTP → dUTP + H2O + trdox in the cytosol. 2'-Deoxyuridine 5'-triphosphate:oxydized-thioredoxin 2'-oxidoreductase (EC 1.17.4.2), encoded by 272563.8.peg.123.
- H2O + dUTP → PPi + 2 H+ + dUMP in the cytosol. dUTP nucleotidohydrolase (EC 3.6.1.19, 3.6.1.23), encoded by 272563.8.peg.2521 or (272563.8.peg.1399 or 272563.8.peg.3130).
- UDP + trdrd → dUDP + H2O + trdox in the cytosol. 2'-Deoxyuridine 5'-diphosphate:oxidized-thioredoxin 2'-oxidoreductase (EC 1.17.4.1), encoded by 272563.8.peg.3138 and 272563.8.peg.3139.
- Phosphate + Deoxycytidine → H2O + dCMP in the cytosol. 2'-Deoxycytidine 5'-monophosphate phosphohydrolase (EC 3.1.3.-, 3.1.3.5), encoded by 272563.8.peg.2660.
- dCMP + H+ + ATP → ADP + dCDP in the cytosol. ATP:dCMP phosphotransferase (EC 2.7.4.14, 2.7.4.25), encoded by 272563.8.peg.1906 or 272563.8.peg.2144.
- H+ + H2O + dCMP → NH3 + dUMP in the cytosol. dCMP aminohydrolase (EC 3.5.4.12), encoded by 272563.8.peg.1994 or 272563.8.peg.3642.
- H2O + S-Dihydroorotate ⇌ N-Carbamoyl-L-aspartate + H+ in the cytosol. (S)-Dihydroorotate amidohydrolase (EC 3.5.2.3), encoded by 272563.8.peg.1602.
- H2O + 2',3'-Cyclic CMP → H+ + 3'-CMP in the cytosol. 2',3'-Cyclic CMP 3'-nucleotidohydrolase (EC 3.1.4.16), encoded by 272563.8.peg.217 or 272563.8.peg.724 or 272563.8.peg.725.
- H2O + CMP → Cytidine + Phosphate in the cytosol. Cytidine-5'-monophosphate phosphohydrolase (EC 3.1.3.5, 3.1.3.91), encoded by 272563.8.peg.2660.
- Cytidine + ITP ⇌ IDP + CMP + H+ in the cytosol. ITP:cytidine 5'-phosphotransferase (EC 2.7.1.48), encoded by 272563.8.peg.1906 or 272563.8.peg.2144.
- H+ + H2O + Cytidine → Uridine + NH3 in the cytosol. Cytidine aminohydrolase (EC 3.5.4.5), encoded by 272563.8.peg.2558 or 272563.8.peg.757.
- 2',3'-Cyclic UMP + H2O → H+ + 3'-UMP in the cytosol. 2',3'-Cyclic UMP 3'-nucleotidohydrolase (EC 3.1.4.16), encoded by 272563.8.peg.217 or 272563.8.peg.724 or 272563.8.peg.725.
- H2O + UppppU → H+ + UTP + UMP in the cytosol. P1,P4-bis(5'-uridyl)-tetraphosphate uridylohydrolase (EC 3.6.1.17), encoded by 272563.8.peg.2568.
- H2O + L-Glutamine + UTP + ATP → L-Glutamate + ADP + Phosphate + 2 H+ + CTP in the cytosol. UTP:L-glutamine amido-ligase (ADP-forming) (EC 6.3.4.2), encoded by 272563.8.peg.1873.
- NH3 + UTP + ATP → Phosphate + 2 H+ + ADP + CTP in the cytosol. UTP:ammonia ligase(ADP-forming) (EC 6.3.4.2), encoded by 272563.8.peg.1873.
- H2O + 2 ATP + H2CO3 + L-Glutamine → L-Glutamate + 2 ADP + 2 H+ + Phosphate + Carbamoylphosphate in the cytosol. hydrogen-carbonate:L-glutamine amido-ligase (ADP-forming, carbamate-phosphorylating) (EC 6.3.5.5), encoded by (272563.8.peg.3759 or 272563.8.peg.3761) and (272563.8.peg.3760 or 272563.8.peg.3762).
- L-Aspartate + Carbamoylphosphate → N-Carbamoyl-L-aspartate + Phosphate + H+ in the cytosol. Carbamoyl-phosphate:L-aspartate carbamoyltransferase (EC 2.1.3.2), encoded by 272563.8.peg.202.
- H2O + H+ + Deoxycytidine → NH3 + Deoxyuridine in the cytosol. Deoxycytidine aminohydrolase (EC 3.5.4.14, 3.5.4.5), encoded by 272563.8.peg.2558 or 272563.8.peg.757.
- Hydrouracil + H2O → 3-Ureidopropanoate + H+ in the cytosol. 5,6-Dihydrouracil amidohydrolase (EC 3.5.2.2), encoded by 272563.8.peg.2190 or 272563.8.peg.3329.
- H2O + Dihydrothymine → 3-Ureidoisobutyrate + H+ in the cytosol. 5,6-Dihydrothymine amidohydrolase (EC 3.5.2.2), encoded by 272563.8.peg.2190 or 272563.8.peg.3329.
- 2 H+ + S-Dihydroorotate + Fumarate ⇌ Succinate + Orotate in the cytosol. Fumarate dependent DHORD (EC 1.3.98.1), encoded by test.
- Orotate + PRPP → PPi + Orotidylic acid + H+ in the cytosol. Orotidine-5'-phosphate:diphosphate phospho-alpha-D-ribosyl-transferase (EC 2.4.2.10), encoded by 272563.8.peg.205 or 272563.8.peg.238.
- H+ + Orotidylic acid → CO2 + UMP in the cytosol. orotidine-5'-phosphate carboxy-lyase (UMP-forming) (EC 4.1.1.23), encoded by 272563.8.peg.3763.